A KEGG organism pathway
Organism: Streptococcus suis 05ZYH33 (serotype 2) (Prokaryotes > Bacteria > Bacilli > Streptococcus)
Projected from a reference pathway through KEGG orthologs, so not all of it need apply to this organism.

[Reaction sequence 1]
Step 1: Tetrahydrofolate <=> 5,10-Methylenetetrahydrofolate. 5,10-Methylenetetrahydrofolate + Glycine + H2O <=> Tetrahydrofolate + L-Serine (R00945, EC 2.1.2.1). Catalysed by glycine hydroxymethyltransferase: SSU05_0852.
Step 2: 5,10-Methylenetetrahydrofolate <=> 5,10-Methenyltetrahydrofolate. 5,10-Methylenetetrahydrofolate + NADP+ <=> 5,10-Methenyltetrahydrofolate + NADPH (R01220, EC 1.5.1.5). Catalysed by methylenetetrahydrofolate dehydrogenase (NADP+) / methenyltetrahydrofolate cyclohydrolase: SSU05_0497.
Step 3: 5,10-Methenyltetrahydrofolate <=> 10-Formyltetrahydrofolate. 5,10-Methenyltetrahydrofolate + H2O <=> 10-Formyltetrahydrofolate + H+ (R01655, EC 3.5.4.9). Catalysed by methylenetetrahydrofolate dehydrogenase (NADP+) / methenyltetrahydrofolate cyclohydrolase: SSU05_0497.
Step 4: 10-Formyltetrahydrofolate <=> Tetrahydrofolate. Tetrahydrofolate + Formate + ATP <=> ADP + Orthophosphate + 10-Formyltetrahydrofolate (R00943, EC 6.3.4.3). Catalysed by formate--tetrahydrofolate ligase: SSU05_0690.

[Further reactions]
  5,10-Methylenetetrahydrofolate <=> Dihydrofolate. dUMP + 5,10-Methylenetetrahydrofolate <=> Dihydrofolate + dTMP (R02101, EC 2.1.1.45). Catalysed by thymidylate synthase: SSU05_0834.
  Dihydrofolate <=> Tetrahydrofolate. Tetrahydrofolate + NAD+ <=> Dihydrofolate + NADH + H+ (R00936, EC 1.5.1.3). Catalysed by dihydrofolate reductase: SSU05_0835.
  Dihydrofolate <=> Tetrahydrofolate. Tetrahydrofolate + NADP+ <=> Dihydrofolate + NADPH + H+ (R00939, EC 1.5.1.3). Catalysed by dihydrofolate reductase: SSU05_0835.
  5,10-Methylenetetrahydrofolate => 5-Methyltetrahydrofolate. 5-Methyltetrahydrofolate + NAD+ <=> 5,10-Methylenetetrahydrofolate + NADH + H+ (R07168, EC 1.5.1.54). Catalysed by methylenetetrahydrofolate reductase (NADH): SSU05_1775.
  Folinic acid => 5,10-Methenyltetrahydrofolate. ATP + Folinic acid + H+ <=> ADP + Orthophosphate + 5,10-Methenyltetrahydrofolate (R02301, EC 6.3.3.2). Catalysed by 5-formyltetrahydrofolate cyclo-ligase: SSU05_2043.
  5,10-Methenyltetrahydrofolate => Tetrahydrofolate. 5'-Phosphoribosylglycinamide + 5,10-Methenyltetrahydrofolate + H2O <=> 5'-Phosphoribosyl-N-formylglycinamide + Tetrahydrofolate (R04326, EC 2.1.2.2). Catalysed by phosphoribosylglycinamide formyltransferase 1: SSU05_0030, SSU05_0031.
  10-Formyltetrahydrofolate => Tetrahydrofolate. L-Methionyl-tRNA + 10-Formyltetrahydrofolate <=> Tetrahydrofolate + N-Formylmethionyl-tRNA (R03940, EC 2.1.2.9). Catalysed by methionyl-tRNA formyltransferase: SSU05_0425.
  10-Formyltetrahydrofolate <=> Tetrahydrofolate. 10-Formyltetrahydrofolate + 5'-Phosphoribosylglycinamide <=> Tetrahydrofolate + 5'-Phosphoribosyl-N-formylglycinamide (R04325, EC 2.1.2.2). Catalysed by phosphoribosylglycinamide formyltransferase 1: SSU05_0030, SSU05_0031.
  10-Formyltetrahydrofolate <=> Tetrahydrofolate. 10-Formyltetrahydrofolate + 1-(5'-Phosphoribosyl)-5-amino-4-imidazolecarboxamide <=> Tetrahydrofolate + 1-(5'-Phosphoribosyl)-5-formamido-4-imidazolecarboxamide (R04560, EC 2.1.2.3). Catalysed by phosphoribosylaminoimidazolecarboxamide formyltransferase / IMP cyclohydrolase: SSU05_0032.
  Folate => Tetrahydrofolate. Tetrahydrofolate + 2 NAD+ <=> Folate + 2 NADH + 2 H+ (R00937, EC 1.5.1.3). Catalysed by dihydrofolate reductase: SSU05_0835.
  Folate => Tetrahydrofolate. Tetrahydrofolate + 2 NADP+ <=> Folate + 2 NADPH + 2 H+ (R00940, EC 1.5.1.3). Catalysed by dihydrofolate reductase: SSU05_0835.
  Folate <=> Dihydrofolate. Dihydrofolate + NAD+ <=> Folate + NADH + H+ (R02235, EC 1.5.1.3). Catalysed by dihydrofolate reductase: SSU05_0835.
  Folate <=> Dihydrofolate. Dihydrofolate + NADP+ <=> Folate + NADPH + H+ (R02236, EC 1.5.1.3). Catalysed by dihydrofolate reductase: SSU05_0835.

The pathway described above: One carbon pool by folate - Streptococcus suis 05ZYH33 (serotype 2)
KEGG pathway ssu00670
Class: Metabolism > Metabolism of cofactors and vitamins

[Modules complete in this genome]
  C1-unit interconversion, prokaryotes (M00140)
